SRR9205810.asm1 (Gibbons-Lab/2021_microbiome_course_data): PHAs Metabolism
Organism: an organism or community that the file does not name
72 reactions and 3 genes.
The model file names no subsystems; reactions are grouped by the subsystem or pathway that their identifiers have in BiGG, VMH, KEGG or MetaCyc, so a group may be only a fragment of its pathway.

reaction | equation | compartment | EC | gene rule | PMID
3HAACOAT80: 3 Hydroxyacyl ACPCoA Transacylase | (R)-3-Hydroxyoctanoyl-[acyl-carrier protein] + Coenzyme A <=> Acyl carrier protein + (R)-Hydroxyoctanoyl-CoA | cytosol | - | - | -
RECOAH3: 3 hydroxyacyl Coa dehydratase   3R  3 hydroxyoctanoyl CoA | (R)-Hydroxyoctanoyl-CoA <=> H2O + Trans-Oct-2-enoyl-CoA | cytosol | - | - | -
RHACOAE80: R hydroxy acyl CoA thioesterase  C80 | (R)-Hydroxyoctanoyl-CoA + H2O => 3 hydroxyoctanoic acid + Coenzyme A + H+ | cytosol | - | - | -
ACSPHAC80: R 3 Hydroxyacid Acyl CoA Synthetase  C80 | 3 hydroxyoctanoic acid + ATP + Coenzyme A => (R)-Hydroxyoctanoyl-CoA + AMP + Diphosphate | cytosol | - | k141_41_73 or k141_56_28 | -
RHACOAR80: 3R  3 Hydroxyacyl CoANADP oxidoreductase | 3-Oxooctanoyl-CoA + H+ + Nicotinamide adenine dinucleotide phosphate - reduced <=> (R)-Hydroxyoctanoyl-CoA + Nicotinamide adenine dinucleotide phosphate | cytosol | 1.1.1.36 | k141_42_19 | -
ACSPHAC40: R 3 Hydroxyacid Acyl CoA Synthetase  C40 | ATP + (R)-3-Hydroxybutanoate + Coenzyme A => (R)-3-Hydroxybutyryl-CoA + AMP + Diphosphate | cytosol | - | k141_41_73 or k141_56_28 | -
RHACOAR100: 3R  3 Hydroxyacyl CoANADP oxidoreductase | 3-Oxodecanoyl-CoA + H+ + Nicotinamide adenine dinucleotide phosphate - reduced <=> (R)-Hydroxydecanoyl-CoA + Nicotinamide adenine dinucleotide phosphate | cytosol | 1.1.1.36 | k141_42_19 | -
RHACOAE100: R hydroxy acyl CoA thioesterase  C100 | (R)-Hydroxydecanoyl-CoA + H2O => 3 hydroxydecanoic acid + Coenzyme A + H+ | cytosol | - | - | -
ACSPHAC100: R 3 Hydroxyacid Acyl CoA Synthetase  C100 | 3 hydroxydecanoic acid + ATP + Coenzyme A => (R)-Hydroxydecanoyl-CoA + AMP + Diphosphate | cytosol | - | k141_41_73 or k141_56_28 | -
RHACOAR120: R  Hydroxyacyl CoANADP oxidoreductase | 3-Oxododecanoyl-CoA + H+ + Nicotinamide adenine dinucleotide phosphate - reduced <=> (R)-3-Hydroxydodecanoyl-CoA + Nicotinamide adenine dinucleotide phosphate | cytosol | - | k141_42_19 | -
RHACOAE120: R hydroxy acyl CoA thioesterase  C120 | (R)-3-Hydroxydodecanoyl-CoA + H2O => 3 Hydroxydodecanoic acid + Coenzyme A + H+ | cytosol | - | - | -
ACSPHAC120: R 3 Hydroxyacid Acyl CoA Synthetase  C120 | 3 Hydroxydodecanoic acid + ATP + Coenzyme A => (R)-3-Hydroxydodecanoyl-CoA + AMP + Diphosphate | cytosol | - | k141_41_73 or k141_56_28 | -
RHACOAR121d5: R  Hydroxyacyl CoANADP oxidoreductase | 3 oxo 5Z dodedecenyl CoA + H+ + Nicotinamide adenine dinucleotide phosphate - reduced <=> (R)-Hydroxydodecanoyl-5-en-CoA + Nicotinamide adenine dinucleotide phosphate | cytosol | - | k141_42_19 | -
RHACOAE121: R hydroxy acyl CoA thioesterase  C121 | (R)-Hydroxydodecanoyl-5-en-CoA + H2O => 3 Hydroxydodecanoic 5 en acid + Coenzyme A + H+ | cytosol | - | - | -
ACSPHAC121: R 3 Hydroxyacid Acyl CoA Synthetase  C121 | 3 Hydroxydodecanoic 5 en acid + ATP + Coenzyme A => (R)-Hydroxydodecanoyl-5-en-CoA + AMP + Diphosphate | cytosol | - | k141_41_73 or k141_56_28 | -
RHACOAR121d6: R  Hydroxyacyl CoANADP oxidoreductase | 3 oxo 6Z dodedecenyl CoA + H+ + Nicotinamide adenine dinucleotide phosphate - reduced <=> 3 hydroxy 6Z dodedecenyl CoA + Nicotinamide adenine dinucleotide phosphate | cytosol | - | k141_42_19 | -
RHACOAE121d6: R hydroxy acyl CoA thioesterase  C121d6 | 3 hydroxy 6Z dodedecenyl CoA + H2O => 3 Hydroxydodecanoic 6 en acid + Coenzyme A + H+ | cytosol | - | - | -
ACSPHAC121d6: R 3 Hydroxyacid Acyl CoA Synthetase  C121d6 | 3 Hydroxydodecanoic 6 en acid + ATP + Coenzyme A => 3 hydroxy 6Z dodedecenyl CoA + AMP + Diphosphate | cytosol | - | k141_41_73 or k141_56_28 | -
RHACOAR140: 3R  3 Hydroxyacyl CoANADP oxidoreductase | 3-Oxotetradecanoyl-CoA + H+ + Nicotinamide adenine dinucleotide phosphate - reduced <=> (R)-3-hydroxytetradecanoyl-coa + Nicotinamide adenine dinucleotide phosphate | cytosol | 1.1.1.36 | k141_42_19 | -
RHACOAE140: R hydroxy acyl CoA thioesterase  C140 | (R)-3-hydroxytetradecanoyl-coa + H2O => 3 Hydroxytetradecanoic acid + Coenzyme A + H+ | cytosol | - | - | -
ACSPHAC140: R 3 Hydroxyacid Acyl CoA Synthetase  C140 | 3 Hydroxytetradecanoic acid + ATP + Coenzyme A => (R)-3-hydroxytetradecanoyl-coa + AMP + Diphosphate | cytosol | - | k141_41_73 or k141_56_28 | -
RHACOAR141d5: R  Hydroxyacyl CoANADP oxidoreductase | 3 oxo 5Z tetradecenyl CoA + H+ + Nicotinamide adenine dinucleotide phosphate - reduced <=> 3 hydroxy 5Z tetradecenyl CoA + Nicotinamide adenine dinucleotide phosphate | cytosol | - | k141_42_19 | -
RHACOAE141d5: R hydroxy acyl CoA thioesterase  C141 | 3 hydroxy 5Z tetradecenyl CoA + H2O => 3 hydroxy 5Z tetradecenic acid + Coenzyme A + H+ | cytosol | - | - | -
ACSPHAC141d5: R 3 Hydroxyacid Acyl CoA Synthetase  C141 | 3 hydroxy 5Z tetradecenic acid + ATP + Coenzyme A => 3 hydroxy 5Z tetradecenyl CoA + AMP + Diphosphate | cytosol | - | k141_41_73 or k141_56_28 | -
RHACOAR141d7: R  Hydroxyacyl CoANADP oxidoreductase | 3 oxo 7Z tetradecenyl CoA + H+ + Nicotinamide adenine dinucleotide phosphate - reduced <=> (R)-3-hydroxy-cis-myristol-7-eoyl-CoA + Nicotinamide adenine dinucleotide phosphate | cytosol | - | k141_42_19 | -
RHACOAE141: R hydroxy acyl CoA thioesterase  C141 | (R)-3-hydroxy-cis-myristol-7-eoyl-CoA + H2O => 3 hydroxy cis myristol 7 en + Coenzyme A + H+ | cytosol | - | - | -
ACSPHAC141: R 3 Hydroxyacid Acyl CoA Synthetase  C141 | 3 hydroxy cis myristol 7 en + ATP + Coenzyme A => (R)-3-hydroxy-cis-myristol-7-eoyl-CoA + AMP + Diphosphate | cytosol | - | k141_41_73 or k141_56_28 | -
RHACOAR142: R  Hydroxyacyl CoANADP oxidoreductase | 3 oxo 5Z 8Z tetradec dienyl CoA + H+ + Nicotinamide adenine dinucleotide phosphate - reduced <=> 3 hydroxy 5Z 8Z tetradecedienyl CoA + Nicotinamide adenine dinucleotide phosphate | cytosol | - | k141_42_19 | -
RHACOAE142: R hydroxy acyl CoA thioesterase  C142 | 3 hydroxy 5Z 8Z tetradecedienyl CoA + H2O => 3 hydroxy 5Z 8Z tetradecedienic acid + Coenzyme A + H+ | cytosol | - | - | -
ACSPHAC142: R 3 Hydroxyacid Acyl CoA Synthetase  C142 | 3 hydroxy 5Z 8Z tetradecedienic acid + ATP + Coenzyme A => 3 hydroxy 5Z 8Z tetradecedienyl CoA + AMP + Diphosphate | cytosol | - | k141_41_73 or k141_56_28 | -
RHACOAR60: 3R  3 Hydroxyacyl CoANADP oxidoreductase | 3-Oxohexanoyl-CoA + H+ + Nicotinamide adenine dinucleotide phosphate - reduced <=> (R)-Hydroxyhexanoyl-CoA + Nicotinamide adenine dinucleotide phosphate | cytosol | 1.1.1.36 | k141_42_19 | -
RHACOAE60: R hydroxy acyl CoA thioesterase  C60 | (R)-Hydroxyhexanoyl-CoA + H2O => 3 hydroxyhexanoic acid + Coenzyme A + H+ | cytosol | - | - | -
ACSPHAC60: R 3 Hydroxyacid Acyl CoA Synthetase  C60 | 3 hydroxyhexanoic acid + ATP + Coenzyme A => (R)-Hydroxyhexanoyl-CoA + AMP + Diphosphate | cytosol | - | k141_41_73 or k141_56_28 | -
RHACOAR70: 3R  3 Hydroxyacyl CoANADP oxidoreductase | 3 oxoheptanoyl CoA + H+ + Nicotinamide adenine dinucleotide phosphate - reduced <=> 3 Hydroxyheptanoyl CoA + Nicotinamide adenine dinucleotide phosphate | cytosol | - | k141_42_19 | -
RHACOAE70: R hydroxy acyl CoA thioesterase  C70 | 3 Hydroxyheptanoyl CoA + H2O => 3 hydroxyheptanoic acid + Coenzyme A + H+ | cytosol | - | - | -
ACSPHAC70: R 3 Hydroxyacid Acyl CoA Synthetase  C70 | 3 hydroxyheptanoic acid + ATP + Coenzyme A => 3 Hydroxyheptanoyl CoA + AMP + Diphosphate | cytosol | - | k141_41_73 or k141_56_28 | -
RHACOAR90: 3R  3 Hydroxyacyl CoANADP oxidoreductase | 3 Oxononanoyl CoA + H+ + Nicotinamide adenine dinucleotide phosphate - reduced <=> 3 Hydroxynonanoyl CoA + Nicotinamide adenine dinucleotide phosphate | cytosol | - | k141_42_19 | -
RHACOAE90: R hydroxy acyl CoA thioesterase  C90 | 3 Hydroxynonanoyl CoA + H2O => 3 hydroxynonanoic acid + Coenzyme A + H+ | cytosol | - | - | -
ACSPHAC90: R 3 Hydroxyacid Acyl CoA Synthetase  C90 | 3 hydroxynonanoic acid + ATP + Coenzyme A => 3 Hydroxynonanoyl CoA + AMP + Diphosphate | cytosol | - | k141_41_73 or k141_56_28 | -
RHACOARP100: R  Hydroxyacyl CoANADP oxidoreductase | 3 Oxophenyldecanoyl CoA + H+ + Nicotinamide adenine dinucleotide phosphate - reduced <=> 3 Hydroxyphenyldecanoyl CoA + Nicotinamide adenine dinucleotide phosphate | cytosol | - | k141_42_19 | -
RHACOAEP100: R hydroxy phenyl acyl CoA thioesterase  Phenyl C100 | 3 Hydroxyphenyldecanoyl CoA + H2O => 3 Hydroxy 10 phenyldecanoic acid + Coenzyme A + H+ | cytosol | - | - | -
ACSPHACP100: R 3 Hydroxyacid Acyl CoA Synthetase  Phenyl C100 | 3 Hydroxy 10 phenyldecanoic acid + ATP + Coenzyme A => 3 Hydroxyphenyldecanoyl CoA + AMP + Diphosphate | cytosol | - | k141_41_73 | -
RHACOARP40: R  Hydroxyacyl CoANADP oxidoreductase | 3 Oxophenylbutanoyl CoA + H+ + Nicotinamide adenine dinucleotide phosphate - reduced <=> 3 Hydroxyphenylbutanoyl CoA + Nicotinamide adenine dinucleotide phosphate | cytosol | - | k141_42_19 | -
RHACOAEP40: R hydroxy phenyl acyl CoA thioesterase  Phenyl C40 | 3 Hydroxyphenylbutanoyl CoA + H2O => 3 Hydroxyphenylbutanoic acid + Coenzyme A + H+ | cytosol | - | - | -
ACSPHACP40: R 3 Hydroxyacid Acyl CoA Synthetase  Phenyl C40 | 3 Hydroxyphenylbutanoic acid + ATP + Coenzyme A => 3 Hydroxyphenylbutanoyl CoA + AMP + Diphosphate | cytosol | - | k141_41_73 | -
RHACOARP50: R  Hydroxyacyl CoANADP oxidoreductase | 3 Oxophenylpentanoyl CoA + H+ + Nicotinamide adenine dinucleotide phosphate - reduced <=> 3 Hydroxyphenylpentanoyl CoA + Nicotinamide adenine dinucleotide phosphate | cytosol | - | k141_42_19 | -
RHACOAEP50: R hydroxy phenyl acyl CoA thioesterase  Phenyl C50 | 3 Hydroxyphenylpentanoyl CoA + H2O => 3 Hydroxy 5 phenylpentanoic acic + Coenzyme A + H+ | cytosol | - | - | -
ACSPHACP50: R 3 Hydroxyacid Acyl CoA Synthetase  Phenyl C50 | 3 Hydroxy 5 phenylpentanoic acic + ATP + Coenzyme A => 3 Hydroxyphenylpentanoyl CoA + AMP + Diphosphate | cytosol | - | k141_41_73 | -
RHACOARP60: R  Hydroxyacyl CoANADP oxidoreductase | 3 Oxophenylhexanoyl CoA + H+ + Nicotinamide adenine dinucleotide phosphate - reduced <=> 3 Hydroxyphenylhexanoyl CoA + Nicotinamide adenine dinucleotide phosphate | cytosol | - | k141_42_19 | -
RHACOAEP60: R hydroxy phenyl acyl CoA thioesterase  Phenyl C60 | 3 Hydroxyphenylhexanoyl CoA + H2O => 3 Hydroxy 6 phenylhexanoic acid + Coenzyme A + H+ | cytosol | - | - | -
ACSPHACP60: R 3 Hydroxyacid Acyl CoA Synthetase  Phenyl C60 | 3 Hydroxy 6 phenylhexanoic acid + ATP + Coenzyme A => 3 Hydroxyphenylhexanoyl CoA + AMP + Diphosphate | cytosol | - | k141_41_73 | -
RHACOARP70: R  Hydroxyacyl CoANADP oxidoreductase | 3 Oxophenylheptanoyl CoA + H+ + Nicotinamide adenine dinucleotide phosphate - reduced <=> 3 Hydroxyphenylheptanoyl CoA + Nicotinamide adenine dinucleotide phosphate | cytosol | - | k141_42_19 | -
RHACOAEP70: R hydroxy phenyl acyl CoA thioesterase  Phenyl C70 | 3 Hydroxyphenylheptanoyl CoA + H2O => 3 Hydroxy 7 phenylheptanoic acid + Coenzyme A + H+ | cytosol | - | - | -
ACSPHACP70: R 3 Hydroxyacid Acyl CoA Synthetase  Phenyl C70 | 3 Hydroxy 7 phenylheptanoic acid + ATP + Coenzyme A => 3 Hydroxyphenylheptanoyl CoA + AMP + Diphosphate | cytosol | - | k141_41_73 | -
RHACOARP80: R  Hydroxyacyl CoANADP oxidoreductase | 3 Oxophenyloctanoyl CoA + H+ + Nicotinamide adenine dinucleotide phosphate - reduced <=> 3 Hydroxyphenyloctanoyl CoA + Nicotinamide adenine dinucleotide phosphate | cytosol | - | k141_42_19 | -
RHACOAEP80: R hydroxy phenyl acyl CoA thioesterase  Phenyl C80 | 3 Hydroxyphenyloctanoyl CoA + H2O => 3 Hydroxy 8 phenyloctanoic acid + Coenzyme A + H+ | cytosol | - | - | -
ACSPHACP80: R 3 Hydroxyacid Acyl CoA Synthetase  Phenyl C80 | 3 Hydroxy 8 phenyloctanoic acid + ATP + Coenzyme A => 3 Hydroxyphenyloctanoyl CoA + AMP + Diphosphate | cytosol | - | k141_41_73 | -
RHACOARP90: R  Hydroxyacyl CoANADP oxidoreductase | 3 Oxophenylnonanoyl CoA + H+ + Nicotinamide adenine dinucleotide phosphate - reduced <=> 3 Hydroxyphenylnonanoyl CoA + Nicotinamide adenine dinucleotide phosphate | cytosol | - | k141_42_19 | -
RHACOAEP90: R hydroxy phenyl acyl CoA thioesterase  Phenyl C90 | 3 Hydroxyphenylnonanoyl CoA + H2O => 3 Hydroxy 9 phenylnonanoic acid + Coenzyme A + H+ | cytosol | - | - | -
ACSPHACP90: R 3 Hydroxyacid Acyl CoA Synthetase  Phenyl C90 | 3 Hydroxy 9 phenylnonanoic acid + ATP + Coenzyme A => 3 Hydroxyphenylnonanoyl CoA + AMP + Diphosphate | cytosol | - | k141_41_73 | -
RHACOART60: R  Hydroxyacyl CoANADP oxidoreductase | 3 Oxo 6 acetylthiohexanoyl CoA + H+ + Nicotinamide adenine dinucleotide phosphate - reduced <=> 3 Hydroxy 6 acetylthiohexanoyl CoA + Nicotinamide adenine dinucleotide phosphate | cytosol | - | k141_42_19 | -
RHACOAET60: R hydroxy acetylthio acyl CoA thioesterase  Acetylthio C60 | 3 Hydroxy 6 acetylthiohexanoyl CoA + H2O => 3 Hydroxy 6acetylthiohexanoic acid + Coenzyme A + H+ | cytosol | - | - | -
ACSPHACT60: R 3 Hydroxyacid Acyl CoA Synthetase  Acetylthio C60 | 3 Hydroxy 6acetylthiohexanoic acid + ATP + Coenzyme A => 3 Hydroxy 6 acetylthiohexanoyl CoA + AMP + Diphosphate | cytosol | - | k141_41_73 | -
ACSPHAC101: R 3 Hydroxyacid Acyl CoA Synthetase  C101 | 3 Hydroxy 4Z decenic acid + ATP + Coenzyme A => 3 Hydroxy 4Z decenoyl CoA + AMP + Diphosphate | cytosol | - | k141_41_73 or k141_56_28 | -
RHACOAEP101: R hydroxy phenyl acyl CoA thioesterase  C101 | 3 Hydroxy 4Z decenoyl CoA + H2O => 3 Hydroxy 4Z decenic acid + Coenzyme A + H+ | cytosol | - | - | -
ACSPHAC160: R 3 Hydroxyacid Acyl CoA Synthetase  C160 | 3 Hydroxyhexadecanoic acid + ATP + Coenzyme A => 3 Hydroxyhexadecanoyl CoA + AMP + Diphosphate | cytosol | - | k141_41_73 or k141_56_28 | -
RHACOAE160: R hydroxy acyl CoA thioesterase  C160 | 3 Hydroxyhexadecanoyl CoA + H2O => 3 Hydroxyhexadecanoic acid + Coenzyme A + H+ | cytosol | - | - | -
ACSPHAC50: R 3 Hydroxyacid Acyl CoA Synthetase  C50 | 3 Hydroxypentanoic acid + ATP + Coenzyme A => 3 Hydroxpypentoyl CoA + AMP + Diphosphate | cytosol | - | k141_41_73 or k141_56_28 | -
RECOAH8: 3 hydroxyacyl Coa dehydratase   3R  3 hydroxypentanoyl CoA | 3 Hydroxpypentoyl CoA <=> H2O + Pent-2-enoyl-CoA | cytosol | - | - | -
RHACOAE50: R hydroxy acyl CoA thioesterase  C50 | 3 Hydroxpypentoyl CoA + H2O => 3 Hydroxypentanoic acid + Coenzyme A + H+ | cytosol | - | - | -
ACSPHACT40: R 3 Hydroxyacid Acyl CoA Synthetase  Acetylthio C40 | 3 Hydroxy 4 acetylthiobutanoic acid + ATP + Coenzyme A => 3 Hydroxy 4 acetylthiobutanyl CoA + AMP + Diphosphate | cytosol | - | k141_41_73 | -
RHACOAET40: R hydroxy acetylthio acyl CoA thioesterase  Acetylthio C40 | 3 Hydroxy 4 acetylthiobutanyl CoA + H2O => 3 Hydroxy 4 acetylthiobutanoic acid + Coenzyme A + H+ | cytosol | - | - | -